947_or_mb1_mdr_rdr_dp_mb2_lib_bz_fix (JorgeAEP/JorgeEspejel_MasterThesis): Heavy Metal Tolerance
Organism: an organism or community that the file does not name
5 reactions and 5 genes.
The model file names no subsystems; reactions are grouped by the subsystem or pathway that their identifiers have in BiGG, VMH, KEGG or MetaCyc, so a group may be only a fragment of its pathway.

1. Cadmium  Cd2  transport out via proton antiport  cytosolexternal (CD2t5)
   Cadmium [cytosol] + H+ [periplasm] => Cadmium [extracellular space] + H+ [cytosol]
   Genes: BCAAOG_00950 and BCAAOG_01813 and BCAAOG_01814

2. Cadmium  Cd2  transport out via proton antiport  periplasmexternal (CD2t6)
   Cadmium [periplasm] + H+ [periplasm] => Cadmium [extracellular space] + H+ [cytosol]
   Genes: BCAAOG_00950 and BCAAOG_01813 and BCAAOG_01814

3. Copper  Cu2  transport out via proton antiport  periplasm (CU2t4pp)
   Copper [cytosol] + H+ [periplasm] + Potassium [periplasm] => Copper [periplasm] + H+ [cytosol] + Potassium [cytosol]
   Genes: BCAAOG_00859

4. Zinc  Zn2  transport out via proton antiport  cytosolexternal (ZN2t5)
   H+ [periplasm] + Zinc [cytosol] => H+ [cytosol] + Zinc [extracellular space]
   Genes: (BCAAOG_00948 and BCAAOG_00950 and BCAAOG_01813) or (BCAAOG_00950 and BCAAOG_01813 and BCAAOG_01814)

5. Zinc  Zn2  transport out via proton antiport  periplasmexternal (ZN2t6)
   H+ [periplasm] + Zinc [periplasm] => H+ [cytosol] + Zinc [extracellular space]
   Genes: (BCAAOG_00948 and BCAAOG_00950 and BCAAOG_01813) or (BCAAOG_00950 and BCAAOG_01813 and BCAAOG_01814)

Genes: BCAAOG_00950, BCAAOG_01813, BCAAOG_01814, BCAAOG_00859, BCAAOG_00948